One subsystem of Path2Models BMID000000141194, a genome-scale metabolic model of Chlamydia trachomatis serovar L2 (strain 434/Bu / ATCC VR-902B): 1 reaction and 2 genes.
The model assigns no subsystems; reactions are grouped by the KEGG pathway of their KEGG reaction, so a group may be only a fragment of its pathway. Arrows are two-way because the pipeline did not curate directions.

- glycerone phosphate <=> D-glyceraldehyde 3-phosphate in the intracellular. D-glyceraldehyde-3-phosphate aldose-ketose-isomerase (EC 5.3.1.1), encoded by CTL0582 or MetaCyc_GJU4_346_MONOMER.

Subsystem: Inositol phosphate metabolism